gluconeogenesis I in an organism or community that the file does not name
Subsystem of GCA_009680455.1 (dienerlab/2026_strain_course), a genome-scale metabolic model of an organism or community that the file does not name. It holds 22 reactions and 13 genes.

1. (S)-malate:NAD+ oxidoreductase (decarboxylating), EC 1.1.1.38
   NAD + L-Malate → CO2 + Pyruvate + NADH  (cytosol)
   Genes: WKRD01000002_1_311
   KEGG R00214; MetaNetX MNXR101446

2. ATP:pyruvate,water phosphotransferase, EC 2.7.9.2
   H2O + Pyruvate + ATP → Phosphate + 3 H+ + AMP + Phosphoenolpyruvate  (cytosol)
   KEGG R00199; MetaNetX MNXR103140

3. ATP:oxaloacetate carboxy-lyase (transphosphorylating;phosphoenolpyruvate-forming), EC 4.1.1.49
   ATP + Oxaloacetate ⇌ CO2 + ADP + Phosphoenolpyruvate  (cytosol)
   Genes: WKRD01000007_1_164
   KEGG R00341; MetaNetX MNXR103099

4. 2-phospho-D-glycerate hydro-lyase (phosphoenolpyruvate-forming), EC 4.2.1.11
   2-Phospho-D-glycerate ⇌ H2O + Phosphoenolpyruvate  (cytosol)
   Genes: WKRD01000002_1_259
   KEGG R00658; MetaNetX MNXR97932

5. (S)-Malate:NADP+ oxidoreductase(oxaloacetate-decarboxylating), EC 1.1.1.40
   NADP + L-Malate → CO2 + Pyruvate + NADPH  (cytosol)
   Genes: WKRD01000002_1_311
   KEGG R00216; MetaNetX MNXR101443

6. oxaloacetate carboxy-lyase (pyruvate-forming), EC 4.1.1.112
   H+ + Oxaloacetate → CO2 + Pyruvate  (cytosol)
   Genes: WKRD01000002_1_311 or WKRD01000005_1_63 or WKRD01000005_1_64
   KEGG R00217; MetaNetX MNXR102097

7. D-Fructose-1,6-bisphosphate 1-phosphohydrolase, EC 3.1.3.11
   H2O + D-fructose-1,6-bisphosphate → Phosphate + D-fructose-6-phosphate  (cytosol)
   Genes: WKRD01000003_1_206
   KEGG R00762; MetaNetX MNXR106670

8. D-glucose-6-phosphate aldose-ketose-isomerase, EC 5.3.1.9
   D-glucose-6-phosphate ⇌ D-fructose-6-phosphate  (cytosol)
   Genes: WKRD01000001_1_353 or WKRD01000005_1_249
   KEGG R00771; MetaNetX MNXR106678

9. beta-D-Glucose 6-phosphate ketol-isomerase, EC 5.3.1.9
   beta-D-Glucose 6-phosphate ⇌ D-fructose-6-phosphate  (cytosol)
   Genes: WKRD01000001_1_353 or WKRD01000005_1_249

10. D-fructose-1,6-bisphosphate D-glyceraldehyde-3-phosphate-lyase (glycerone-phosphate-forming), EC 4.1.2.13
   D-fructose-1,6-bisphosphate ⇌ Glycerone-phosphate + Glyceraldehyde3-phosphate  (cytosol)
   Genes: WKRD01000008_1_139
   KEGG R01068; MetaNetX MNXR99459

11. D-glyceraldehyde-3-phosphate aldose-ketose-isomerase, EC 5.3.1.1
   Glyceraldehyde3-phosphate ⇌ Glycerone-phosphate  (cytosol)
   Genes: WKRD01000007_1_146
   KEGG R01015; MetaNetX MNXR104918

12. Sedoheptulose 1,7-bisphosphate D-glyceraldehyde-3-phosphate-lyase, EC 4.1.2.13
   Sedoheptulose 1,7-bisphosphate ⇌ Glycerone-phosphate + D-Erythrose4-phosphate  (cytosol)
   Genes: WKRD01000008_1_139
   KEGG R01829; MetaNetX MNXR99461

13. D-Fructose 1-phosphate D-glyceraldehyde-3-phosphate-lyase, EC 4.1.2.13
   D-fructose-1-phosphate ⇌ Glycerone-phosphate + D-Glyceraldehyde  (cytosol)
   Genes: WKRD01000008_1_139
   KEGG R02568; MetaNetX MNXR99460

14. beta-D-fructose-1,6-bisphosphate D-glyceraldehyde-3-phosphate-lyase (glycerone-phosphate-forming), EC 4.1.2.13
   1,6-di-O-phosphonato-beta-D-fructofuranose ⇌ Glycerone-phosphate + Glyceraldehyde3-phosphate  (cytosol)
   Genes: WKRD01000008_1_139

15. D-Glyceraldehyde-3-phosphate:NAD+ oxidoreductase(phosphorylating), EC 1.2.1.12
   Phosphate + NAD + Glyceraldehyde3-phosphate ⇌ H+ + NADH + 1,3-Bisphospho-D-glycerate  (cytosol)
   Genes: WKRD01000007_1_144
   KEGG R01061; MetaNetX MNXR100040

16. ATP:3-phospho-D-glycerate 1-phosphotransferase, EC 2.7.2.3
   ATP + 3-Phosphoglycerate ⇌ ADP + 1,3-Bisphospho-D-glycerate  (cytosol)
   Genes: WKRD01000007_1_145
   KEGG R01512; MetaNetX MNXR102538

17. 2-Phospho-D-glycerate 2,3-phosphomutase, EC 5.4.2.12
   2-Phospho-D-glycerate ⇌ 3-Phosphoglycerate  (cytosol)
   Genes: WKRD01000007_1_147
   KEGG R01518; MetaNetX MNXR102547

18. alpha-D-Glucose 6-phosphate ketol-isomerase, EC 5.3.1.9
   D-glucose-6-phosphate ⇌ beta-D-Glucose 6-phosphate  (cytosol)
   Genes: WKRD01000001_1_353 or WKRD01000005_1_249

19. 3-Phospho-D-erythronate hydro-lyase, EC 4.2.1.11
   3-Phospho-D-erythronate ⇌ H2O + Phosphoenol-4-deoxy-3-tetrulosonate  (cytosol)
   Genes: WKRD01000002_1_259
   KEGG R04206; MetaNetX MNXR108733

20. alpha-D-Glucose 6-phosphate ketol-isomerase, EC 5.3.1.9
   6-O-phosphonato-alpha-D-glucopyranose ⇌ 6-O-phosphonato-beta-D-fructofuranose  (cytosol)
   Genes: WKRD01000001_1_353 or WKRD01000005_1_249

21. beta-D-Fructose 1,6-bisphosphate 1-phosphohydrolase, EC 3.1.3.11
   H2O + 1,6-di-O-phosphonato-beta-D-fructofuranose → Phosphate + 6-O-phosphonato-beta-D-fructofuranose  (cytosol)
   Genes: WKRD01000003_1_206

22. Fructose-bisphosphatase, EC 3.1.3.11
   H2O + 1,6-di-O-phosphonato-beta-D-fructofuranose → Phosphate + D-fructose-6-phosphate  (cytosol)
   Genes: WKRD01000003_1_206